One subsystem of AGORA2 Bacillus cereus VD014, a genome-scale metabolic model of Bacillus cereus VD014, version 2.01: 19 reactions and 35 genes.

- L-arabinitol + NADP+ <-> L-arabinose + H+ + NADPH in the cytosol. L-arabinitol:NADP oxidoreductase (EC 1.1.1.21), encoded by IIA_RS00570 or IIA_RS19405 or IIA_RS24280.
- L-arabinose <-> L-Ribulose in the cytosol. L-arabinose isomerase (EC 5.3.1.4), encoded by IIA_RS14035 or IIA_RS15220.
- 2-Dehydro-3-deoxy-D-gluconate + ATP -> 2-Dehydro-3-deoxy-D-gluconate 6-phosphate + ADP + H+ in the cytosol. 2-dehydro-3-deoxygluconokinase (EC 2.7.1.178, 2.7.1.45), encoded by IIA_RS03165.
- D-ribose <-> D-ribulose in the cytosol. D ribose aldose ketose isomerase, encoded by IIA_RS05620.
- GDP-L-gulose <-> GDP-L-galactose in the cytosol. GDP-L-gulose-epimerase, encoded by IIA_RS25165.
- phosphate + GDP-L-galactose <-> D-galactopyranose 1-phosphate + GDP + H+ in the cytosol. GDP-L-galactose phosphorylase, encoded by WP_000439318.1.
- L-Galactono-1,4-lactone + O2 <-> L-ascorbate + Hydrogen peroxide + H+ in the cytosol. L-Galactono-1,4-lactone:oxygen 3-oxidoreductase, encoded by WP_001228098.1 or WP_000860366.1.
- D-gluconate + NAD+ <-> 5-Dehydro-D-gluconate + H+ + NADH in the cytosol. D-Gluconate:NAD+ 5-oxidoreductase, encoded by WP_001071530.1.
- gamma-D-Galactonolactone + H2O <-> D-Galactonate + H+ in the cytosol. D-Galactono-1,4-lactone hydroxyacylhydrolase, encoded by WP_001254073.1.
- ATP + D-Galacturonate <-> ADP + D-Galacturonate 1-phosphate in the cytosol. ATP:D-galacturonate 1-phosphotransferase, encoded by WP_000537078.1 or WP_001080552.1 or IIA_RS14965 or WP_000106105.1 or IIA_RS14420 or IIA_RS14150.
- D-glucuronate <-> D-Fructuronate in the cytosol. glucuronate isomerase (D-glucuronate) (EC 5.3.1.12), encoded by WP_000402292.1.
- D-Galacturonate <-> D-Tagaturonate in the cytosol. glucuronate isomerase (D-galacturonate) (EC 5.3.1.12), encoded by WP_000402292.1.
- ATP + D-ribulose 5-phosphate(2-) <-> ADP + H+ + D-Ribulose 1,5-bisphosphate in the cytosol. ATP:D-ribulose-5-phosphate 1-phosphotransferase (EC 2.7.1.19), encoded by WP_000359528.1.
- L-Ribulose 5-phosphate <-> L-Xylulose 5-phosphate in the cytosol. L-ribulose-5-phosphate 3-epimerase (EC 5.1.3.22, 5.-.-.-), encoded by 1053223.3.3630_38.peg.
- L-Ribulose 5-phosphate <-> D-xylulose 5-phosphate(2-) in the cytosol. L-ribulose-phosphate 4-epimerase (EC 5.1.3.4), encoded by WP_000788134.1.
- Undecaprenyl phosphate + UDP-D-galactose(2-) <-> alpha-D-Galactosyl-diphosphoundecaprenol + UMP in the cytosol. UDP galactose:undecaprenyl-phosphate galactose phosphotransferase, encoded by IIA_RS07305.
- UDP-N-acetyl-D-glucosaminouronate <-> UDP-N-acetyl-D-galactosaminuronic acid in the cytosol. UDP-N-acetyl-D-glucosaminuronate 4-epimerase, encoded by IIA_RS25165.
- H2O + 2 NAD+ + UDPglucose <-> 3 H+ + 2 NADH + UDP-D-glucuronate in the cytosol. UDPglucoseNAD+ oxidoreductase (EC 1.1.1.22), encoded by IIA_RS24770 or WP_000704924.1 or WP_000276546.1 or IIA_RS01930 or IIA_RS25170 or IIA_RS27315 or WP_000350303.1.
- aldehydo-D-xylose <-> D-xylulose in the cytosol. xylose isomerase (EC 5.3.1.5), encoded by WP_000103654.1 or IIA_RS14800 or IIA_RS23475 or WP_000103612.1.

Subsystem: Pentose and glucuronate interconversions